1261057.4 (emmamglass/bacterialvaginosis_interactions): D-Glutamine and D-glutamate metabolism
Organism: Gardnerella vaginalis JCP7275
3 reactions and 4 genes.
The model file names no subsystems; reactions are grouped by the subsystem or pathway that their identifiers have in BiGG, VMH, KEGG or MetaCyc, so a group may be only a fragment of its pathway.
Gene identifiers with a prefix, such as gvg:HMPREF0421_20475, appear to be sequence matches in KEGG and can belong to other species.

1. UDP-N-acetylmuramate:L-alanine ligase (ADP-forming) (rxn02286_c), EC 6.3.2.8
   UDP-MurNAc + ATP + L-Alanine => ADP + Phosphate + H+ + UDP-N-acetylmuramoyl-L-alanine  (cytosol)
   Genes: gvg:HMPREF0421_20475 or ndk:I601_2734

2. UDP-N-acetylmuramoyl-L-alanine:D-glutamate ligase(ADP-forming) (rxn02008_c), EC 6.3.2.9
   UDP-N-acetylmuramoyl-L-alanine + D-Glutamate + ATP => UDP-N-acetylmuramoyl-L-alanyl-D-glutamate + ADP + Phosphate + H+  (cytosol)
   Genes: gvg:HMPREF0421_20472

3. Glutamate Racemase (rxn00193_c), EC 5.1.1.3
   L-Glutamate <=> D-Glutamate  (cytosol)
   Genes: gvg:HMPREF0421_20490